AGORA 1.03 Streptococcus peroris ATCC 700780: Starch and sucrose metabolism
Organism: Streptococcus peroris ATCC 700780
13 reactions and 6 genes.

1. Amylomaltase (maltotriose), EC 2.4.1.25
   Maltose + maltotriose => D-glucose + Maltotetraose  (cytosol)
   Genes: g.3605.peg.1413

2. Amylomaltase (maltotetraose), EC 2.4.1.25
   Maltose + Maltotetraose => D-glucose + maltopentaose  (cytosol)
   Genes: g.3605.peg.1413

3. Amylomaltase (maltopentaose), EC 2.4.1.25
   Maltose + maltopentaose => D-glucose + Maltohexaose  (cytosol)
   Genes: g.3605.peg.1413

4. Amylomaltase (maltohexaose), EC 2.4.1.25
   Maltose + Maltohexaose => D-glucose + maltoheptaose  (cytosol)
   Genes: g.3605.peg.1413

5. Maltodextrin phosphorylase (maltoheptaose), EC 2.4.1.1
   maltoheptaose + phosphate <=> D-Glucose 1-phosphate + Maltohexaose  (cytosol)
   Genes: g.3605.peg.1345

6. 3 phospho D glyceroyl phosphate alpha D glucose 1 phosphate 6 phosphotransferase
   3-Phospho-D-glyceroyl phosphate + D-Glucose 1-phosphate <=> 3-Phospho-D-glycerate + Alpha-D-Glucose 1,6-bisphosphate  (cytosol)
   Genes: g.3605.peg.275

7. Maltodextrin phosphorylase (maltopentaose), EC 2.4.1.1
   maltopentaose + phosphate <=> D-Glucose 1-phosphate + Maltotetraose  (cytosol)
   Genes: g.3605.peg.1345

8. Maltodextrin phosphorylase (maltohexaose), EC 2.4.1.1
   Maltohexaose + phosphate <=> D-Glucose 1-phosphate + maltopentaose  (cytosol)
   Genes: g.3605.peg.1345

9. beta-fructofuranosidase, EC 3.2.1.26
   H2O + Sucrose 6-phosphate => D-Fructose + D-Glucose 6-phosphate  (cytosol)
   Genes: g.3605.peg.553

10. glycogen synthase (ADPGlc), EC 2.4.1.21
   ADP alpha-D-glucoside(2-) => ADP + Glycogen + H+  (cytosol)
   Genes: g.3605.peg.24

11. glycogen phosphorylase
   Glycogen + phosphate => D-Glucose 1-phosphate  (cytosol)
   Genes: g.3605.peg.1345

12. maltose-6-phosphate hydrolase
   H2O + Maltose 6-phosphate => D-Glucose 6-phosphate + D-glucose  (cytosol)

13. maltose O-acetyltransferase, EC 2.3.1.79
   Acetyl-CoA + Maltose <=> Acetyl-maltose + CoA  (cytosol)
   Genes: g.3605.peg.1449